Cardiolipin Biosynthesis CL(i-14:0/16:0/22:0/a-25:0) (SMP0235751, PW237496)

Organism: Homo sapiens
Category: Metabolite Pathway / Metabolic

Summary:
Cardiolipin (CL) is an important component of the inner mitochondrial membrane where it constitutes about 20% of the total lipid composition. It is essential for the optimal function of numerous enzymes that are involved in mitochondrial energy metabolism (Wikipedia). Cardiolipin biosynthesis occurs mainly in the mitochondria, but there also exists an alternative synthesis route for CDP-diacylglycerol that takes place in the endoplasmic reticulum. This second route may supplement this pathway. All membrane-localized enzymes are coloured dark green in the image. First, dihydroxyacetone phosphate (or glycerone phosphate) from glycolysis is used by the cytosolic enzyme glycerol-3-phosphate dehydrogenase [NAD(+)] to synthesize sn-glycerol 3-phosphate. Second, the mitochondrial outer membrane enzyme glycerol-3-phosphate acyltransferase esterifies an acyl-group to the sn-1 position of sn-glycerol 3-phosphate to form 1-acyl-sn-glycerol 3-phosphate (lysophosphatidic acid or LPA). Third, the enzyme 1-acyl-sn-glycerol-3-phosphate acyltransferase converts LPA into phosphatidic acid (PA or 1,2-diacyl-sn-glycerol 3-phosphate) by esterifying an acyl-group to the sn-2 position of the glycerol backbone. PA is then transferred to the inner mitochondrial membrane to continue cardiolipin synthesis. Fourth, magnesium-dependent phosphatidate cytidylyltransferase catalyzes the conversion of PA into CDP-diacylglycerol. Fifth, CDP-diacylglycerol--glycerol-3-phosphate 3-phosphatidyltransferase synthesizes phosphatidylglycerophosphate (PGP). Sixth, phosphatidylglycerophosphatase and protein-tyrosine phosphatase dephosphorylates PGP to form phosphatidylglycerol (PG). Last, cardiolipin synthase catalyzes the synthesis of cardiolipin by transferring a phosphatidyl group from a second CDP-diacylglycerol to PG. It requires a divalent metal cation cofactor.

Proteins:
Glycerol-3-phosphate dehydrogenase [NAD(+)], cytoplasmic (GPD1, P21695); 1-Acyl-sn-glycerol-3-phosphate acyltransferase epsilon (AGPAT5, Q9NUQ2); Phosphatidate cytidylyltransferase 2 (CDS2, O95674); CDP-diacylglycerol--glycerol-3-phosphate 3-phosphatidyltransferase, mitochondrial (PGS1, Q32NB8); Phosphatidylglycerophosphatase and protein-tyrosine phosphatase 1 (PTPMT1, Q8WUK0); Cardiolipin synthase (CRLS1, Q9UJA2); Glycerol-3-phosphate acyltransferase

Genes in the diagram:
GPAM

Metabolites:
Coenzyme A; Cytidine monophosphate; Cytidine triphosphate; Dihydroxyacetone phosphate; Glycerol 3-phosphate; Hydrogen Ion; Isotetradecanoyl-CoA; LysoPA(i-14:0/0:0); NAD; NADH; PG(16:0/16:0); Phosphate; Pyrophosphate; Water

Reactions among these elements:
1. Dihydroxyacetone phosphate + NADH => Glycerol 3-phosphate + NAD; catalysed by Glycerol-3-phosphate dehydrogenase [NAD(+)], cytoplasmic (GPD1)
2. Isotetradecanoyl-CoA + Glycerol 3-phosphate => Coenzyme A + LysoPA(i-14:0/0:0); catalysed by Glycerol-3-phosphate acyltransferase (GPAM)

References:
PMID 16678169, PMID 21173190, PMID 22409430, PMID 16460752, PMID 24549054, PMID 7772607, PMID 14702039, PMID 17974005